Cardiolipin Biosynthesis CL(22:5(4Z,7Z,10Z,13Z,16Z)/18:1(11Z)/22:5(7Z,10Z,13Z,16Z,19Z)/22:6(4Z,7Z,10Z,13Z,16Z,19Z)) (SMP0072326, PW073342)

Organism: Mus musculus
Category: Metabolic

Summary:
Cardiolipin (CL) is an important component of the inner mitochondrial membrane where it constitutes about 20% of the total lipid composition. It is essential for the optimal function of numerous enzymes that are involved in mitochondrial energy metabolism (Wikipedia). Cardiolipin biosynthesis occurs mainly in the mitochondria, but there also exists an alternative synthesis route for CDP-diacylglycerol that takes place in the endoplasmic reticulum. This second route may supplement this pathway. All membrane-localized enzymes are coloured dark green in the image. First, dihydroxyacetone phosphate (or glycerone phosphate) from glycolysis is used by the cytosolic enzyme glycerol-3-phosphate dehydrogenase [NAD(+)] to synthesize sn-glycerol 3-phosphate. Second, the mitochondrial outer membrane enzyme glycerol-3-phosphate acyltransferase esterifies an acyl-group to the sn-1 position of sn-glycerol 3-phosphate to form 1-acyl-sn-glycerol 3-phosphate (lysophosphatidic acid or LPA). Third, the enzyme 1-acyl-sn-glycerol-3-phosphate acyltransferase converts LPA into phosphatidic acid (PA or 1,2-diacyl-sn-glycerol 3-phosphate) by esterifying an acyl-group to the sn-2 position of the glycerol backbone. PA is then transferred to the inner mitochondrial membrane to continue cardiolipin synthesis. Fourth, magnesium-dependent phosphatidate cytidylyltransferase catalyzes the conversion of PA into CDP-diacylglycerol. Fifth, CDP-diacylglycerol--glycerol-3-phosphate 3-phosphatidyltransferase synthesizes phosphatidylglycerophosphate (PGP). Sixth, phosphatidylglycerophosphatase and protein-tyrosine phosphatase dephosphorylates PGP to form phosphatidylglycerol (PG). Last, cardiolipin synthase catalyzes the synthesis of cardiolipin by transferring a phosphatidyl group from a second CDP-diacylglycerol to PG. It requires a divalent metal cation cofactor.

Steps:
1. NADH + Dihydroxyacetone phosphate + Hydrogen Ion => NAD + Glycerol 3-phosphate; enzyme: Glycerol-3-phosphate dehydrogenase [NAD(+)], cytoplasmic (Gpd1)
2. Osbondoyl-CoA + Glycerol 3-phosphate => Coenzyme A + LPA(22:5(4Z,7Z,10Z,13Z,16Z)/0:0); enzyme: Glycerol-3-phosphate acyltransferase 1, mitochondrial (Gpam)
3. LPA(22:5(4Z,7Z,10Z,13Z,16Z)/0:0) + cis-Vaccenoyl-CoA => Coenzyme A + PA(22:5(4Z,7Z,10Z,13Z,16Z)/18:1(11Z)); enzyme: 1-acyl-sn-glycerol-3-phosphate acyltransferase epsilon (Agpat5)
4. Transport: PA(22:5(4Z,7Z,10Z,13Z,16Z)/18:1(11Z)) [Mitochondrial Outer Membrane] => PA(22:5(4Z,7Z,10Z,13Z,16Z)/18:1(11Z)) [Mitochondrial Inner Membrane]
5. Cytidine triphosphate + PA(22:5(4Z,7Z,10Z,13Z,16Z)/18:1(11Z)) => CDP-DG(22:5(4Z,7Z,10Z,13Z,16Z)/18:1(11Z)) + Pyrophosphate; enzyme: Phosphatidate cytidylyltransferase 2 (Cds2); EC 2.7.7.41
6. CDP-DG(22:5(4Z,7Z,10Z,13Z,16Z)/18:1(11Z)) + Glycerol 3-phosphate => Cytidine monophosphate + PGP(22:5(4Z,7Z,10Z,13Z,16Z)/18:1(11Z)); enzyme: CDP-diacylglycerol--glycerol-3-phosphate 3-phosphatidyltransferase, mitochondrial (Pgs1); EC 2.7.8.5
7. Water + PGP(22:5(4Z,7Z,10Z,13Z,16Z)/18:1(11Z)) => PG(22:5(4Z,7Z,10Z,13Z,16Z)/18:1(11Z)) + Phosphate; enzyme: Phosphatidylglycerophosphatase and protein-tyrosine phosphatase 1 (Ptpmt1)
8. PG(22:5(4Z,7Z,10Z,13Z,16Z)/18:1(11Z)) + CDP-DG(22:5(7Z,10Z,13Z,16Z,19Z)/22:6(4Z,7Z,10Z,13Z,16Z,19Z)) => Cytidine monophosphate + CL(22:5(4Z,7Z,10Z,13Z,16Z)/18:1(11Z)/22:5(7Z,10Z,13Z,16Z,19Z)/22:6(4Z,7Z,10Z,13Z,16Z,19Z)); enzyme: Cardiolipin synthase (CMP-forming) (Crls1)

Linked pathways:
Glycolysis via Dihydroxyacetone phosphate

Proteins:
Glycerol-3-phosphate acyltransferase 1, mitochondrial (Gpam, Q61586); Phosphatidylglycerophosphatase and protein-tyrosine phosphatase 1 (Ptpmt1, Q66GT5); CDP-diacylglycerol--glycerol-3-phosphate 3-phosphatidyltransferase, mitochondrial (Pgs1, Q8BHF7); Phosphatidate cytidylyltransferase 2 (Cds2, Q99L43); 1-acyl-sn-glycerol-3-phosphate acyltransferase epsilon (Agpat5, Q9D1E8); Cardiolipin synthase (CMP-forming) (Crls1, Q80ZM8); Glycerol-3-phosphate dehydrogenase [NAD(+)], cytoplasmic (Gpd1, P13707)

Metabolites:
CDP-DG(22:5(4Z,7Z,10Z,13Z,16Z)/18:1(11Z)); CDP-DG(22:5(7Z,10Z,13Z,16Z,19Z)/22:6(4Z,7Z,10Z,13Z,16Z,19Z)); CL(22:5(4Z,7Z,10Z,13Z,16Z)/18:1(11Z)/22:5(7Z,10Z,13Z,16Z,19Z)/22:6(4Z,7Z,10Z,13Z,16Z,19Z)); Coenzyme A; Cytidine monophosphate; Cytidine triphosphate; Dihydroxyacetone phosphate; Glycerol 3-phosphate; Hydrogen Ion; LPA(22:5(4Z,7Z,10Z,13Z,16Z)/0:0); NAD; NADH; Osbondoyl-CoA; PA(22:5(4Z,7Z,10Z,13Z,16Z)/18:1(11Z)); PG(22:5(4Z,7Z,10Z,13Z,16Z)/18:1(11Z)); PGP(22:5(4Z,7Z,10Z,13Z,16Z)/18:1(11Z)); Phosphate; Pyrophosphate; Water; cis-Vaccenoyl-CoA